Cardiolipin Biosynthesis CL(14:0/18:2(9Z,11Z)/18:2(9Z,11Z)/21:0) (SMP0201015)

Organism: Homo sapiens
Category: Metabolic

Summary:
Cardiolipin (CL) is an important component of the inner mitochondrial membrane where it constitutes about 20% of the total lipid composition. It is essential for the optimal function of numerous enzymes that are involved in mitochondrial energy metabolism (Wikipedia). Cardiolipin biosynthesis occurs mainly in the mitochondria, but there also exists an alternative synthesis route for CDP-diacylglycerol that takes place in the endoplasmic reticulum. This second route may supplement this pathway. All membrane-localized enzymes are coloured dark green in the image. First, dihydroxyacetone phosphate (or glycerone phosphate) from glycolysis is used by the cytosolic enzyme glycerol-3-phosphate dehydrogenase [NAD(+)] to synthesize sn-glycerol 3-phosphate. Second, the mitochondrial outer membrane enzyme glycerol-3-phosphate acyltransferase esterifies an acyl-group to the sn-1 position of sn-glycerol 3-phosphate to form 1-acyl-sn-glycerol 3-phosphate (lysophosphatidic acid or LPA). Third, the enzyme 1-acyl-sn-glycerol-3-phosphate acyltransferase converts LPA into phosphatidic acid (PA or 1,2-diacyl-sn-glycerol 3-phosphate) by esterifying an acyl-group to the sn-2 position of the glycerol backbone. PA is then transferred to the inner mitochondrial membrane to continue cardiolipin synthesis. Fourth, magnesium-dependent phosphatidate cytidylyltransferase catalyzes the conversion of PA into CDP-diacylglycerol. Fifth, CDP-diacylglycerol--glycerol-3-phosphate 3-phosphatidyltransferase synthesizes phosphatidylglycerophosphate (PGP). Sixth, phosphatidylglycerophosphatase and protein-tyrosine phosphatase dephosphorylates PGP to form phosphatidylglycerol (PG). Last, cardiolipin synthase catalyzes the synthesis of cardiolipin by transferring a phosphatidyl group from a second CDP-diacylglycerol to PG. It requires a divalent metal cation cofactor.

References:
PMID 16678169, PMID 21173190, PMID 22409430, PMID 18238778, PMID 24549054, PMID 7772607, PMID 14702039, PMID 17974005